Pathway: Lysine biosynthesis - Serratia marcescens SM39
KEGG pathway smar00300
Organism: Serratia marcescens SM39 (Prokaryotes > Bacteria > Enterobacteria > Serratia)
Derived from the reference map by orthology, which does not show that the pathway is active here.
Class: Metabolism > Amino acid metabolism

## Lysine biosynthesis, succinyl-DAP pathway, aspartate => lysine (module M00016, complete in this genome)
(1) L-Aspartate => 4-Phospho-L-aspartate. ATP + L-Aspartate <=> ADP + 4-Phospho-L-aspartate (R00480, EC 2.7.2.4). Catalysed by aspartate kinase: lysC (SM39_3933); bifunctional aspartokinase / homoserine dehydrogenase 1: thrA (SM39_0002); bifunctional aspartokinase / homoserine dehydrogenase 2: metL (SM39_4638).
(2) 4-Phospho-L-aspartate => L-Aspartate 4-semialdehyde. L-Aspartate 4-semialdehyde + Orthophosphate + NADP+ <=> 4-Phospho-L-aspartate + NADPH + H+ (R02291, EC 1.2.1.11). Catalysed by aspartate-semialdehyde dehydrogenase: asd (SM39_4105).
(3) L-Aspartate 4-semialdehyde => (2S,4S)-4-Hydroxy-2,3,4,5-tetrahydrodipicolinate. L-Aspartate 4-semialdehyde + Pyruvate <=> (2S,4S)-4-Hydroxy-2,3,4,5-tetrahydrodipicolinate + H2O (R10147, EC 4.3.3.7). Catalysed by 4-hydroxy-tetrahydrodipicolinate synthase: SM39_1686, dapA (SM39_3112), SM39_1950.
(4) (2S,4S)-4-Hydroxy-2,3,4,5-tetrahydrodipicolinate => 2,3,4,5-Tetrahydrodipicolinate. 2,3,4,5-Tetrahydrodipicolinate + NAD+ + H2O <=> (2S,4S)-4-Hydroxy-2,3,4,5-tetrahydrodipicolinate + NADH + H+ (R04198, EC 1.17.1.8). Catalysed by 4-hydroxy-tetrahydrodipicolinate reductase: dapB (SM39_0026). Alternatively: 2,3,4,5-Tetrahydrodipicolinate + NADP+ + H2O <=> (2S,4S)-4-Hydroxy-2,3,4,5-tetrahydrodipicolinate + NADPH + H+ (R04199, EC 1.17.1.8). Catalysed by 4-hydroxy-tetrahydrodipicolinate reductase: dapB.
(5) 2,3,4,5-Tetrahydrodipicolinate => N-Succinyl-2-L-amino-6-oxoheptanedioate. Succinyl-CoA + 2,3,4,5-Tetrahydrodipicolinate + H2O <=> CoA + N-Succinyl-2-L-amino-6-oxoheptanedioate (R04365, EC 2.3.1.117). Catalysed by 2,3,4,5-tetrahydropyridine-2,6-dicarboxylate N-succinyltransferase: dapD (SM39_3392).
(6) N-Succinyl-2-L-amino-6-oxoheptanedioate <=> N-Succinyl-LL-2,6-diaminoheptanedioate. N-Succinyl-LL-2,6-diaminoheptanedioate + 2-Oxoglutarate <=> N-Succinyl-2-L-amino-6-oxoheptanedioate + L-Glutamate (R04475, EC 2.6.1.17). Catalysed by acetylornithine/N-succinyldiaminopimelate aminotransferase: argD (SM39_4030).
(7) N-Succinyl-LL-2,6-diaminoheptanedioate => LL-2,6-Diaminoheptanedioate. N-Succinyl-LL-2,6-diaminoheptanedioate + H2O <=> Succinate + LL-2,6-Diaminoheptanedioate (R02734, EC 3.5.1.18). Catalysed by succinyl-diaminopimelate desuccinylase: dapE (SM39_3104).
(8) LL-2,6-Diaminoheptanedioate <=> meso-2,6-Diaminoheptanedioate (R02735, EC 5.1.1.7). Catalysed by diaminopimelate epimerase: dapF (SM39_4319).
(9) meso-2,6-Diaminoheptanedioate => L-Lysine. meso-2,6-Diaminoheptanedioate <=> L-Lysine + CO2 (R00451, EC 4.1.1.20). Catalysed by diaminopimelate decarboxylase: lysA (SM39_3440).

## Further reactions
  meso-2,6-Diaminoheptanedioate => UDP-N-acetylmuramoyl-L-alanyl-gamma-D-glutamyl-meso-2,6-diaminopimelate. ATP + UDP-N-acetylmuramoyl-L-alanyl-D-glutamate + meso-2,6-Diaminoheptanedioate <=> ADP + Orthophosphate + UDP-N-acetylmuramoyl-L-alanyl-gamma-D-glutamyl-meso-2,6-diaminopimelate (R02788, EC 6.3.2.13). Catalysed by UDP-N-acetylmuramoyl-L-alanyl-D-glutamate--2,6-diaminopimelate ligase: murE (SM39_0070).
  UDP-N-acetylmuramoyl-L-alanyl-gamma-D-glutamyl-meso-2,6-diaminopimelate => UDP-N-acetylmuramoyl-L-alanyl-D-glutamyl-6-carboxy-L-lysyl-D-alanyl-D-alanine. ATP + UDP-N-acetylmuramoyl-L-alanyl-gamma-D-glutamyl-meso-2,6-diaminopimelate + D-Alanyl-D-alanine <=> ADP + Orthophosphate + UDP-N-acetylmuramoyl-L-alanyl-D-glutamyl-6-carboxy-L-lysyl-D-alanyl-D-alanine (R04617, EC 6.3.2.10). Catalysed by UDP-N-acetylmuramoyl-tripeptide--D-alanyl-D-alanine ligase: murF (SM39_0071).
  L-Homoserine <=> L-Aspartate 4-semialdehyde. L-Homoserine + NAD+ <=> L-Aspartate 4-semialdehyde + NADH + H+ (R01773, EC 1.1.1.3). Catalysed by bifunctional aspartokinase / homoserine dehydrogenase 1: thrA; bifunctional aspartokinase / homoserine dehydrogenase 2: metL.
  L-Homoserine <=> L-Aspartate 4-semialdehyde. L-Homoserine + NADP+ <=> L-Aspartate 4-semialdehyde + NADPH + H+ (R01775, EC 1.1.1.3). Catalysed by bifunctional aspartokinase / homoserine dehydrogenase 1: thrA; bifunctional aspartokinase / homoserine dehydrogenase 2: metL.

## Modules complete in this genome
  Lysine biosynthesis, succinyl-DAP pathway, aspartate => lysine (M00016)
